L-tryptophan degradation VI (via tryptamine) in an organism or community that the file does not name
Subsystem of R_intestinalis_L182 (cumbof/muODE), a genome-scale metabolic model of an organism or community that the file does not name. It holds 18 reactions and 1 gene.

1. Tryptamine:oxygen oxidoreductase(deaminating)(flavin-containing), EC 1.4.3.4
   H2O + O2 + Tryptamine → NH3 + H2O2 + Indoleacetaldehyde  (cytosol)
   Genes: LR027880_1_3156
   KEGG R02173; MetaNetX MNXR104952

2. Tyramine:oxygen oxidoreductase(deaminating)(flavin-containing), EC 1.4.3.4
   H2O + O2 + Tyramine → NH3 + H2O2 + 4-Hydroxyphenylacetaldehyde  (cytosol)
   Genes: LR027880_1_3156
   KEGG R02382; MetaNetX MNXR104996

3. Aminoacetone:oxygen oxidoreductase(deaminating)(flavin-containing), EC 1.4.3.4
   H2O + O2 + Aminoacetone → NH3 + H2O2 + 2-Oxopropanal  (cytosol)
   Genes: LR027880_1_3156
   KEGG R02529; MetaNetX MNXR95149

4. 4-[(1R)-2-Amino-1-hydroxyethyl]-1,2-benzenediol:oxygen oxidoreductase(deaminating)(flavin-containing), EC 1.4.3.4
   H2O + O2 + Arterenol → NH3 + H2O2 + 3,4-Dihydroxymandelaldehyde  (cytosol)
   Genes: LR027880_1_3156
   KEGG R02532; MetaNetX MNXR94988

5. Phenethylamine:oxygen oxidoreductase (deaminating), EC 1.4.3.4
   H2O + O2 + Phenethylamine → NH3 + H2O2 + alpha-Tolualdehyde  (cytosol)
   Genes: LR027880_1_3156
   KEGG R02613; MetaNetX MNXR102461

6. 5-Hydroxytryptamine:oxygen oxidoreductase(deaminating)(flavin-containing), EC 1.4.3.4
   H2O + O2 + Serotonin → NH3 + H2O2 + 5-Hydroxyindoleacetaldehyde  (cytosol)
   Genes: LR027880_1_3156
   KEGG R02908; MetaNetX MNXR95082

7. 4-[(1R)-1-Hydroxy-2-(methylamino)ethyl]-1,2-benzenediol:oxygen oxidoreductase(deaminating)(flavin-containing), EC 1.4.3.4
   H2O + O2 + L-Adrenaline → H2O2 + Methanamine + 3,4-Dihydroxymandelaldehyde  (cytosol)
   Genes: LR027880_1_3156
   KEGG R02919; MetaNetX MNXR107825

8. N-Acetylputrescine:oxygen oxidoreductase(deaminating)(flavin-containing), EC 1.4.3.4
   H2O + O2 + N-Acetylputrescine → NH3 + H2O2 + N4-Acetylaminobutanal  (cytosol)
   Genes: LR027880_1_3156
   KEGG R04025; MetaNetX MNXR95900

9. 4-(2-Aminoethyl)-1,2-benzenediol:oxygen oxidoreductase(deaminating)(flavin-containing), EC 1.4.3.4
   H2O + O2 + Dopamine → NH3 + H2O2 + Protocatechuatealdehyde  (cytosol)
   Genes: LR027880_1_3156
   KEGG R04300; MetaNetX MNXR94989

10. N-Methylhistamine:oxygen oxidoreductase (deaminating) (copper-containing), EC 1.4.3.4
   H2O + O2 + 3-Methylhistamine → NH3 + H2O2 + Methylimidazoleacetaldehyde  (cytosol)
   Genes: LR027880_1_3156
   KEGG R04674; MetaNetX MNXR109037

11. 3-Methoxytyramine:oxygen oxidoreductase (deaminating) (copper-containing), EC 1.4.3.4
   H2O + O2 + 3-Methoxytyramine → NH3 + H2O2 + 3-Methoxy-4-hydroxyphenylacetaldehyde  (cytosol)
   Genes: LR027880_1_3156
   KEGG R04890; MetaNetX MNXR94931

12. L-Normetanephrine:oxygen oxidoreductase (deaminating) (copper-containing), EC 1.4.3.4
   H2O + O2 + L-Normetanephrine → NH3 + H2O2 + 3-Methoxy-4-hydroxyphenylglycolaldehyde  (cytosol)
   Genes: LR027880_1_3156
   KEGG R04893; MetaNetX MNXR109198

13. L-Metanephrine:oxygen oxidoreductase (deaminating) (flavin-containing), EC 1.4.3.4
   H2O + O2 + L-Metanephrine → H2O2 + Methanamine + 3-Methoxy-4-hydroxyphenylglycolaldehyde  (cytosol)
   Genes: LR027880_1_3156
   KEGG R04894; MetaNetX MNXR109199

14. 3-Hydroxykynurenamine:oxygen oxidoreductase(deaminating)(flavin-containing), EC 1.4.3.4
   O2 + 3-Hydroxykynurenamine → NH3 + H2O2 + Quinoline-4,8-diol  (cytosol)
   Genes: LR027880_1_3156
   KEGG R04907; MetaNetX MNXR94907

15. 5-Hydroxykynurenamine:oxygen oxidoreductase(deaminating)(flavin-containing), EC 1.4.3.4
   O2 + 5-Hydroxykynurenamine → NH3 + H2O2 + Quinoline-4,6-diol  (cytosol)
   Genes: LR027880_1_3156

16. didemethylcitalopram:oxygen oxidoreductase(deaminating)(flavin-containing), EC 1.4.3.4
   H2O + O2 + Didemethylcitalopram → NH3 + H2O2 + Citalopram aldehyde  (cytosol)
   Genes: LR027880_1_3156
   KEGG R08348; MetaNetX MNXR97217

17. Citalopram:oxygen oxidoreductase(deaminating)(flavin-containing), EC 1.4.3.4
   H2O + O2 + Citalopram → H2O2 + Citalopram aldehyde + (CH3)2NH  (cytosol)
   Genes: LR027880_1_3156
   KEGG R08346; MetaNetX MNXR111897

18. Demethylcitalopram:oxygen oxidoreductase(deaminating)(flavin-containing), EC 1.4.3.4
   H2O + O2 + Demethylcitalopram → H2O2 + Methanamine + Citalopram aldehyde  (cytosol)
   Genes: LR027880_1_3156
   KEGG R08347; MetaNetX MNXR111898